Metabolic pathways - Mesorhizobium sp. PAMC28654 (part 3 of 5)
KEGG pathway mesi01100
Organism: Mesorhizobium sp. PAMC28654 (Prokaryotes > Bacteria > Alphaproteobacteria > Mesorhizobium)
Projected from a reference pathway through KEGG orthologs, so not all of it need apply to this organism.
Only part of this genome's gene assignments is listed here.

[Ubiquinone biosynthesis, prokaryotes, chorismate (+ polyprenyl-PP) => ubiquinol (module M00117, partly present)]
(2) 4-Hydroxybenzoate + all-trans-Polyprenyl diphosphate <=> 4-Hydroxy-3-polyprenylbenzoate. all-trans-Polyprenyl diphosphate + 4-Hydroxybenzoate <=> 4-Hydroxy-3-polyprenylbenzoate + Diphosphate (R05000, EC 2.5.1.39). Catalysed by 4-hydroxybenzoate polyprenyltransferase: ubiA (LGH82_11155), ubiA (LGH82_29145).
(3) 4-Hydroxy-3-polyprenylbenzoate <=> 2-Polyprenylphenol. Reaction R04985.
(4) 2-Polyprenylphenol <=> 2-Polyprenyl-6-hydroxyphenol. Reaction R08768.
(5) 2-Polyprenyl-6-hydroxyphenol <=> 2-Polyprenyl-6-methoxyphenol. 2-Polyprenyl-6-hydroxyphenol + S-Adenosyl-L-methionine <=> 2-Polyprenyl-6-methoxyphenol + S-Adenosyl-L-homocysteine (R08769, EC 2.1.1.222). Catalysed by 2-polyprenyl-6-hydroxyphenyl methylase / 3-demethylubiquinone-9 3-methyltransferase: ubiG (LGH82_24135).
(6) 2-Polyprenyl-6-methoxyphenol <=> 2-Methoxy-6-all-trans-polyprenyl-1,4-benzoquinol. 2-Polyprenyl-6-methoxyphenol + Oxygen <=> 2-Methoxy-6-all-trans-polyprenyl-1,4-benzoquinol + H2O (R12658, EC 1.14.13.-). Catalysed by 2-octaprenyl-6-methoxyphenol hydroxylase: LGH82_04305.
(7) 2-Methoxy-6-all-trans-polyprenyl-1,4-benzoquinol <=> 5-Methoxy-2-methyl-3-(all-trans-polyprenyl)benzene-1,4-diol. S-Adenosyl-L-methionine + 2-Methoxy-6-all-trans-polyprenyl-1,4-benzoquinol <=> S-Adenosyl-L-homocysteine + 5-Methoxy-2-methyl-3-(all-trans-polyprenyl)benzene-1,4-diol (R09737, EC 2.1.1.201). Catalysed by demethylmenaquinone methyltransferase / 2-methoxy-6-polyprenyl-1,4-benzoquinol methylase: ubiE (LGH82_25250).
(8) 5-Methoxy-2-methyl-3-(all-trans-polyprenyl)benzene-1,4-diol <=> 3-Demethylubiquinol. Reaction R12067.
(9) 3-Demethylubiquinol <=> Ubiquinol. S-Adenosyl-L-methionine + 3-Demethylubiquinol <=> S-Adenosyl-L-homocysteine + Ubiquinol (R12657, EC 2.1.1.64). Catalysed by 2-polyprenyl-6-hydroxyphenyl methylase / 3-demethylubiquinone-9 3-methyltransferase: ubiG.

[C5 isoprenoid biosynthesis, non-mevalonate pathway (module M00096, partly present)]
(1) D-Glyceraldehyde 3-phosphate + Pyruvate <=> 1-Deoxy-D-xylulose 5-phosphate. Pyruvate + D-Glyceraldehyde 3-phosphate <=> 1-Deoxy-D-xylulose 5-phosphate + CO2 (R05636, EC 2.2.1.7). Catalysed by 1-deoxy-D-xylulose-5-phosphate synthase: dxs (LGH82_11040).
(2) 1-Deoxy-D-xylulose 5-phosphate <=> 2-C-Methyl-D-erythritol 4-phosphate. Reaction R05688.
(3) 2-C-Methyl-D-erythritol 4-phosphate <=> 4-(Cytidine 5'-diphospho)-2-C-methyl-D-erythritol. Reaction R05633.
(4) 4-(Cytidine 5'-diphospho)-2-C-methyl-D-erythritol <=> 2-Phospho-4-(cytidine 5'-diphospho)-2-C-methyl-D-erythritol. 4-(Cytidine 5'-diphospho)-2-C-methyl-D-erythritol + ATP <=> 2-Phospho-4-(cytidine 5'-diphospho)-2-C-methyl-D-erythritol + ADP (R05634, EC 2.7.1.148). Catalysed by 4-diphosphocytidyl-2-C-methyl-D-erythritol kinase: LGH82_11260.
(5) 2-Phospho-4-(cytidine 5'-diphospho)-2-C-methyl-D-erythritol <=> 2-C-Methyl-D-erythritol 2,4-cyclodiphosphate. Reaction R05637.
(6) 2-C-Methyl-D-erythritol 2,4-cyclodiphosphate <=> 1-Hydroxy-2-methyl-2-butenyl 4-diphosphate. 2-C-Methyl-D-erythritol 2,4-cyclodiphosphate + 2 Reduced ferredoxin <=> 1-Hydroxy-2-methyl-2-butenyl 4-diphosphate + H2O + 2 Oxidized ferredoxin (R08689, EC 1.17.7.1). Catalysed by (E)-4-hydroxy-3-methylbut-2-enyl-diphosphate synthase: ispG (LGH82_22475). Alternatively: 1-Hydroxy-2-methyl-2-butenyl 4-diphosphate + H2O + Oxidized flavodoxin <=> 2-C-Methyl-D-erythritol 2,4-cyclodiphosphate + Reduced flavodoxin (R10859, EC 1.17.7.3). Catalysed by (E)-4-hydroxy-3-methylbut-2-enyl-diphosphate synthase: ispG.
(7) 1-Hydroxy-2-methyl-2-butenyl 4-diphosphate <=> Isopentenyl diphosphate. 1-Hydroxy-2-methyl-2-butenyl 4-diphosphate + 2 Reduced ferredoxin + 2 H+ <=> Isopentenyl diphosphate + 2 Oxidized ferredoxin + H2O (R05884, EC 1.17.7.4). Catalysed by 4-hydroxy-3-methylbut-2-en-1-yl diphosphate reductase: ispH (LGH82_10830).
(8) Isopentenyl diphosphate <=> Dimethylallyl diphosphate. Reaction R01123.

[Siroheme biosynthesis, glutamyl-tRNA => siroheme (module M00846, partly present)]
(1) L-Glutamyl-tRNA(Glu) <=> (S)-4-Amino-5-oxopentanoate. Reaction R04109.
(2) (S)-4-Amino-5-oxopentanoate <=> 5-Aminolevulinate. Reaction R02272.
(3) 5-Aminolevulinate <=> Porphobilinogen. Reaction R00036 (hemB), as in step 4 of module M00121.
(4) Porphobilinogen <=> Hydroxymethylbilane. Reaction R00084 (hemC), as in step 5 of module M00121.
(5) Hydroxymethylbilane <=> Uroporphyrinogen III. Reaction R03165.
(6) Uroporphyrinogen III <=> Precorrin 2. Reaction R03194 (cysG, cobA), as in step 1 of module M00925.
(7) Precorrin 2 <=> Sirohydrochlorin. Precorrin 2 + NAD+ <=> Sirohydrochlorin + NADH + H+ (R03947, EC 1.3.1.76). Catalysed by uroporphyrin-III C-methyltransferase / precorrin-2 dehydrogenase / sirohydrochlorin ferrochelatase: cysG.
(8) Sirohydrochlorin <=> Siroheme. Siroheme + 2 H+ <=> Fe2+ + Sirohydrochlorin (R02864, EC 4.99.1.4). Catalysed by uroporphyrin-III C-methyltransferase / precorrin-2 dehydrogenase / sirohydrochlorin ferrochelatase: cysG.

[Methylcitrate cycle (module M00982, partly present)]
(1) Oxaloacetate + Propanoyl-CoA <=> 2-Methylcitrate. Reaction R00931.
(2) 2-Methylcitrate <=> 2-Methyl-trans-aconitate. Reaction R11263.
(3) 2-Methyl-trans-aconitate <=> (Z)-But-2-ene-1,2,3-tricarboxylate. Reaction R11264.
(4) (Z)-But-2-ene-1,2,3-tricarboxylate <=> (2S,3R)-3-Hydroxybutane-1,2,3-tricarboxylate. (2S,3R)-3-Hydroxybutane-1,2,3-tricarboxylate <=> (Z)-But-2-ene-1,2,3-tricarboxylate + H2O (R04425, EC 4.2.1.99). Catalysed by aconitate hydratase A / 2-methylisocitrate dehydratase: acnA.
(5) (2S,3R)-3-Hydroxybutane-1,2,3-tricarboxylate <=> Succinate. (2S,3R)-3-Hydroxybutane-1,2,3-tricarboxylate <=> Pyruvate + Succinate (R00409, EC 4.1.3.30). Catalysed by isocitrate/methylisocitrate lyase: aceA.
(6) Succinate <=> Fumarate. Reaction R02164 (sdhA, LGH82_04865, sdhC, sdhD), as in step 5 of module M00011.
(7) Fumarate <=> (S)-Malate. Reaction R01082 (fumC), as in step 6 of module M00011.
(8) (S)-Malate <=> Oxaloacetate. Reaction R00342 (mdh), as in step 7 of module M00011.

[Deoxyribonucleotide biosynthesis, ADP/GDP/CDP/UDP => dATP/dGTP/dCTP/dUTP (module M00053, partly present)]
(1) ADP <=> dADP. Reaction R02017.
(2) dADP <=> dATP. ATP + dADP <=> ADP + dATP (R01137, EC 2.7.4.6). Catalysed by nucleoside-diphosphate kinase: ndk.
(3) New starting compound: GDP <=> dGDP. Reaction R02019.
(4) dGDP <=> dGTP. ATP + dGDP <=> ADP + dGTP (R01857, EC 2.7.4.6). Catalysed by nucleoside-diphosphate kinase: ndk.
(5) New starting compound: CDP <=> dCDP. Reaction R02024.
(6) dCDP <=> dCTP. ATP + dCDP <=> ADP + dCTP (R02326, EC 2.7.4.6). Catalysed by nucleoside-diphosphate kinase: ndk.
(7) New starting compound: UDP <=> dUDP. Reaction R02018.
(8) dUDP <=> dUTP. ATP + dUDP <=> ADP + dUTP (R02331, EC 2.7.4.6). Catalysed by nucleoside-diphosphate kinase: ndk.

[Pyrimidine deoxyribonucleotide biosynthesis, UDP => dTTP (module M00938, partly present)]
(1) UDP <=> dUDP. Reaction R02018.
(2) dUDP <=> dUTP. Reaction R02331 (ndk), as in step 8 of module M00053.
(3) dUTP <=> dUMP. dUTP + H2O <=> dUMP + Diphosphate (R02100, EC 3.6.1.23). Catalysed by dUTP diphosphatase: dut (LGH82_15320).
(4) dUMP <=> dTMP. Reaction R02101 or R06613.
(5) dTMP <=> dTDP. ATP + dTMP <=> ADP + dTDP (R02094, EC 2.7.4.9). Catalysed by dTMP kinase: tmk (LGH82_04205).
(6) dTDP <=> dTTP. ATP + dTDP <=> ADP + dTTP (R02093, EC 2.7.4.6). Catalysed by nucleoside-diphosphate kinase: ndk.

[Guanine ribonucleotide degradation, GMP => Urate (module M00959, partly present)]
(1) GMP <=> Guanosine. GMP + H2O <=> Guanosine + Orthophosphate (R01227, EC 3.1.3.5). Catalysed by 5'/3'-nucleotidase: surE.
(2) Guanosine <=> Guanine. Guanosine + Orthophosphate <=> Guanine + alpha-D-Ribose 1-phosphate (R02147, EC 2.4.2.1). Catalysed by purine-nucleoside/S-methyl-5'-thioadenosine phosphorylase / adenosine deaminase: pgeF.
(3) Guanine <=> Xanthine. Guanine + H2O <=> Xanthine + Ammonia (R01676, EC 3.5.4.3). Catalysed by guanine deaminase: guaD (LGH82_16380), guaD (LGH82_26915).
(4) Xanthine <=> Urate. Reaction R02103 (LGH82_30945), as in step 7 of module M00958.

[Urea cycle (module M00029, partly present)]
(1) Ammonia <=> Carbamoyl phosphate. Reaction R00149.
(2) Carbamoyl phosphate + L-Ornithine <=> L-Citrulline. Carbamoyl phosphate + L-Ornithine <=> Orthophosphate + L-Citrulline (R01398, EC 2.1.3.3). Catalysed by ornithine carbamoyltransferase: argF (LGH82_05185), argF (LGH82_14105).
(3) L-Citrulline + L-Aspartate <=> N-(L-Arginino)succinate. Reaction R01954.
(4) N-(L-Arginino)succinate <=> L-Arginine + Fumarate. N-(L-Arginino)succinate <=> Fumarate + L-Arginine (R01086, EC 4.3.2.1). Catalysed by argininosuccinate lyase: argH (LGH82_23910).
(5) L-Arginine <=> L-Ornithine + Urea. Reaction R00551 (rocF), as in step 1 of module M00134.

[Pyrimidine ribonucleotide biosynthesis, UMP => UDP/UTP,CDP/CTP (module M00052, partly present)]
(1) UMP <=> UDP. ATP + UMP <=> ADP + UDP (R00158, EC 2.7.4.22). Catalysed by uridylate kinase: pyrH (LGH82_02775).
(2) UDP <=> UTP. ATP + UDP <=> ADP + UTP (R00156, EC 2.7.4.6). Catalysed by nucleoside-diphosphate kinase: ndk.
(3) UTP <=> CTP. Reaction R00571 or R00573.
(4) CTP <=> CDP. ATP + CDP <=> ADP + CTP (R00570, EC 2.7.4.6). Catalysed by nucleoside-diphosphate kinase: ndk.

[Pantothenate biosynthesis, valine/L-aspartate => pantothenate (module M00119, partly present)]
(1) L-Valine <=> 3-Methyl-2-oxobutanoic acid. Reaction R01214 (LGH82_10215), as in step 5 of module M00019.
(2) 3-Methyl-2-oxobutanoic acid <=> 2-Dehydropantoate. 5,10-Methylenetetrahydrofolate + 3-Methyl-2-oxobutanoic acid + H2O <=> Tetrahydrofolate + 2-Dehydropantoate (R01226, EC 2.1.2.11). Catalysed by 3-methyl-2-oxobutanoate hydroxymethyltransferase: panB (LGH82_06645).
(3) 2-Dehydropantoate <=> (R)-Pantoate. Reaction R02472.
(4) New starting compound: L-Aspartate <=> beta-Alanine. Reaction R00489.
(5) (R)-Pantoate + beta-Alanine <=> Pantothenate. ATP + (R)-Pantoate + beta-Alanine <=> AMP + Diphosphate + Pantothenate (R02473, EC 6.3.2.1). Catalysed by pantoate--beta-alanine ligase: panC (LGH82_06650).

[Isoleucine biosynthesis, pyruvate => 2-oxobutanoate (module M00535, partly present)]
(1) Pyruvate <=> (R)-2-Methylmalate. Reaction R07399.
(2) (R)-2-Methylmalate <=> 2-Methylmaleate. (R)-2-Methylmalate <=> 2-Methylmaleate + H2O (R03896, EC 4.2.1.35). Catalysed by 3-isopropylmalate/(R)-2-methylmalate dehydratase large subunit: leuC; 3-isopropylmalate/(R)-2-methylmalate dehydratase small subunit: leuD.
(3) 2-Methylmaleate <=> D-erythro-3-Methylmalate. 2-Methylmaleate + H2O <=> D-erythro-3-Methylmalate (R03898, EC 4.2.1.35). Catalysed by 3-isopropylmalate/(R)-2-methylmalate dehydratase large subunit: leuC; 3-isopropylmalate/(R)-2-methylmalate dehydratase small subunit: leuD.
(4) D-erythro-3-Methylmalate <=> 2-Oxobutanoate. 2-Oxobutanoate + CO2 + NADH + H+ <=> D-erythro-3-Methylmalate + NAD+ (R00994, EC 1.1.1.85). Catalysed by 3-isopropylmalate dehydrogenase: leuB.

[Serine biosynthesis, glycerate-3P => serine (module M00020, partly present)]
(1) 3-Phospho-D-glycerate <=> 3-Phosphonooxypyruvate. 3-Phospho-D-glycerate + NAD+ <=> 3-Phosphonooxypyruvate + NADH + H+ (R01513, EC 1.1.1.95). Catalysed by D-3-phosphoglycerate dehydrogenase / 2-oxoglutarate reductase: serA (LGH82_22190).
(2) 3-Phosphonooxypyruvate <=> O-Phospho-L-serine. Reaction R04173.
(3) O-Phospho-L-serine <=> L-Serine. O-Phospho-L-serine + H2O <=> L-Serine + Orthophosphate (R00582, EC 3.1.3.3). Catalysed by phosphoserine phosphatase: serB (LGH82_32845).

[Methionine degradation (module M00035, partly present)]
(1) L-Methionine <=> S-Adenosyl-L-methionine. Orthophosphate + Diphosphate + S-Adenosyl-L-methionine <=> ATP + L-Methionine + H2O (R00177, EC 2.5.1.6). Catalysed by S-adenosylmethionine synthetase: metK (LGH82_14495).
(2) S-Adenosyl-L-methionine <=> S-Adenosyl-L-homocysteine. Reaction R04858.
(3) S-Adenosyl-L-homocysteine <=> L-Homocysteine. S-Adenosyl-L-homocysteine + H2O <=> Adenosine + L-Homocysteine (R00192, EC 3.13.2.1). Catalysed by adenosylhomocysteinase: ahcY (LGH82_16905).
(4) L-Serine + L-Homocysteine <=> L-Cystathionine. Reaction R01290.

[Guanine ribonucleotide biosynthesis, IMP => GDP,GTP (module M00050, partly present)]
(1) IMP <=> Xanthosine 5'-phosphate. IMP + NAD+ + H2O <=> Xanthosine 5'-phosphate + NADH + H+ (R01130, EC 1.1.1.205). Catalysed by IMP dehydrogenase: guaB (LGH82_08250).
(2) Xanthosine 5'-phosphate <=> GMP. Reaction R01230 or R01231.
(3) GMP <=> GDP. Reaction R00332.
(4) GDP <=> GTP. ATP + GDP <=> ADP + GTP (R00330, EC 2.7.4.6). Catalysed by nucleoside-diphosphate kinase: ndk.

[C1-unit interconversion, prokaryotes (module M00140, partly present)]
(1) Tetrahydrofolate <=> 5,10-Methylenetetrahydrofolate. 5,10-Methylenetetrahydrofolate + Glycine + H2O <=> Tetrahydrofolate + L-Serine (R00945, EC 2.1.2.1). Catalysed by glycine hydroxymethyltransferase: LGH82_08070.
(2) 5,10-Methylenetetrahydrofolate <=> 5,10-Methenyltetrahydrofolate. Reaction R01220.
(3) 5,10-Methenyltetrahydrofolate <=> 10-Formyltetrahydrofolate. Reaction R01655.
(4) 10-Formyltetrahydrofolate <=> Tetrahydrofolate. Tetrahydrofolate + Formate + ATP <=> ADP + Orthophosphate + 10-Formyltetrahydrofolate (R00943, EC 6.3.4.3). Catalysed by formate--tetrahydrofolate ligase: LGH82_26670.

[Proline biosynthesis, glutamate => proline (module M00015, partly present)]
(1) L-Glutamate <=> L-Glutamyl 5-phosphate. ATP + L-Glutamate <=> ADP + L-Glutamyl 5-phosphate (R00239, EC 2.7.2.11). Catalysed by glutamate 5-kinase: proB (LGH82_21685).
(2) L-Glutamyl 5-phosphate <=> L-Glutamate 5-semialdehyde. Reaction R03313.
(3) L-Glutamate 5-semialdehyde <=> (S)-1-Pyrroline-5-carboxylate. L-Glutamate 5-semialdehyde <=> (S)-1-Pyrroline-5-carboxylate + H2O (R03314). Non-enzymatic.
(4) (S)-1-Pyrroline-5-carboxylate <=> L-Proline. L-Proline + NADP+ <=> (S)-1-Pyrroline-5-carboxylate + NADPH + H+ (R01251, EC 1.5.1.2). Catalysed by pyrroline-5-carboxylate reductase: proC (LGH82_13620).

[Galactose degradation, Leloir pathway, galactose => alpha-D-glucose-1P (module M00632, partly present)]
(1) D-Galactose <=> alpha-D-Galactose (R10619, EC 5.1.3.3). Catalysed by aldose 1-epimerase: LGH82_00895.
(2) alpha-D-Galactose <=> alpha-D-Galactose 1-phosphate. Reaction R01092.
(3) alpha-D-Galactose 1-phosphate + UDP-glucose <=> UDP-alpha-D-galactose + D-Glucose 1-phosphate. Reaction R00955.
(4) UDP-alpha-D-galactose <=> UDP-glucose. UDP-glucose <=> UDP-alpha-D-galactose (R00291, EC 5.1.3.2). Catalysed by UDP-glucose 4-epimerase: galE (LGH82_13775).

[Dimethylsulfoniopropionate (DMSP) degradation, demethylation pathway, DMSP => methanethiol (module M00990, partly present)]
(1) S,S-Dimethyl-beta-propiothetin <=> 3-(Methylthio)propanoate. Reaction R10333.
(2) 3-(Methylthio)propanoate <=> 3-(Methylthio)propanoyl-CoA. ATP + 3-(Methylthio)propanoate + CoA <=> AMP + Diphosphate + 3-(Methylthio)propanoyl-CoA (R10820, EC 6.2.1.44). Catalysed by 3-(methylthio)propionyl---CoA ligase: LGH82_10660.
(3) 3-(Methylthio)propanoyl-CoA <=> 3-(Methylthio)acryloyl-CoA. 3-(Methylthio)propanoyl-CoA + Acceptor <=> 3-(Methylthio)acryloyl-CoA + Reduced acceptor (R11130, EC 1.3.99.41). Catalysed by 3-(methylsulfanyl)propanoyl-CoA dehydrogenase: LGH82_14200.
(4) 3-(Methylthio)acryloyl-CoA <=> Methanethiol + Acetaldehyde. Reaction R10936.

[Further reactions]
3-Hydroxypropionyl-CoA <=> Propenoyl-CoA. 3-Hydroxypropionyl-CoA <=> Propenoyl-CoA + H2O (R03045, EC 4.2.1.17). Catalysed by enoyl-CoA hydratase: LGH82_14355.
(S)-Methylmalonyl-CoA <=> (R)-Methylmalonyl-CoA. (R)-Methylmalonyl-CoA <=> (S)-Methylmalonyl-CoA (R02765, EC 5.1.99.1). Catalysed by methylmalonyl-CoA/ethylmalonyl-CoA epimerase: mce (LGH82_00205).
Pyruvate <=> Oxaloacetate. ATP + Pyruvate + HCO3- <=> ADP + Orthophosphate + Oxaloacetate (R00344, EC 6.4.1.1). Catalysed by pyruvate carboxylase: pyc (LGH82_21840).
(2S)-Ethylmalonyl-CoA <=> (2R)-Ethylmalonyl-CoA (R09979, EC 5.1.99.1). Catalysed by methylmalonyl-CoA/ethylmalonyl-CoA epimerase: mce.
2-Oxoglutarate <=> L-Glutamate. L-Glutamate + NADP+ + H2O <=> 2-Oxoglutarate + Ammonia + NADPH + H+ (R00248, EC 1.4.1.13). Catalysed by glutamate synthase (NADPH) large chain: gltB (LGH82_25625).
GTP <=> Formamidopyrimidine nucleoside triphosphate. GTP + H2O <=> Formamidopyrimidine nucleoside triphosphate (R00428, EC 3.5.4.16). Catalysed by GTP cyclohydrolase IA: folE (LGH82_01570).
Formamidopyrimidine nucleoside triphosphate <=> 2,5-Diaminopyrimidine nucleoside triphosphate. Formamidopyrimidine nucleoside triphosphate + H2O <=> 2,5-Diaminopyrimidine nucleoside triphosphate + Formate (R05046, EC 3.5.4.16). Catalysed by GTP cyclohydrolase IA: folE.
2,5-Diaminopyrimidine nucleoside triphosphate <=> 2,5-Diamino-6-(5'-triphosphoryl-3',4'-trihydroxy-2'-oxopentyl)-amino-4-oxopyrimidine (R05048, EC 3.5.4.16). Catalysed by GTP cyclohydrolase IA: folE.
2,5-Diamino-6-(5'-triphosphoryl-3',4'-trihydroxy-2'-oxopentyl)-amino-4-oxopyrimidine <=> 7,8-Dihydroneopterin 3'-triphosphate. 7,8-Dihydroneopterin 3'-triphosphate + H2O <=> 2,5-Diamino-6-(5'-triphosphoryl-3',4'-trihydroxy-2'-oxopentyl)-amino-4-oxopyrimidine (R04639, EC 3.5.4.16). Catalysed by GTP cyclohydrolase IA: folE.
7,8-Dihydroneopterin <=> 6-(Hydroxymethyl)-7,8-dihydropterin. 7,8-Dihydroneopterin <=> Glycolaldehyde + 6-(Hydroxymethyl)-7,8-dihydropterin (R03504, EC 4.1.2.25). Catalysed by 7,8-dihydroneopterin aldolase/epimerase/oxygenase: folB (LGH82_02175).
6-(Hydroxymethyl)-7,8-dihydropterin <=> 6-Hydroxymethyl-7,8-dihydropterin diphosphate. ATP + 6-(Hydroxymethyl)-7,8-dihydropterin <=> AMP + 6-Hydroxymethyl-7,8-dihydropterin diphosphate (R03503, EC 2.7.6.3). Catalysed by 2-amino-4-hydroxy-6-hydroxymethyldihydropteridine diphosphokinase: folK (LGH82_02180).
6-(Hydroxymethyl)-7,8-dihydropterin <=> Dihydropteroate. 6-(Hydroxymethyl)-7,8-dihydropterin + 4-Aminobenzoate <=> Dihydropteroate + H2O (R03066, EC 2.5.1.15). Catalysed by dihydropteroate synthase: folP (LGH82_02170).
6-Hydroxymethyl-7,8-dihydropterin diphosphate <=> Dihydropteroate. 6-Hydroxymethyl-7,8-dihydropterin diphosphate + 4-Aminobenzoate <=> Diphosphate + Dihydropteroate (R03067, EC 2.5.1.15). Catalysed by dihydropteroate synthase: folP.
5-Methylthio-D-ribose <=> S-Methyl-5-thio-D-ribose 1-phosphate. ATP + 5-Methylthio-D-ribose <=> ADP + S-Methyl-5-thio-D-ribose 1-phosphate (R04143, EC 2.7.1.100). Catalysed by 5-methylthioribose kinase: mtnK (LGH82_11905).
5'-Methylthioadenosine <=> S-Methyl-5-thio-D-ribose 1-phosphate. 5'-Methylthioadenosine + Orthophosphate <=> Adenine + S-Methyl-5-thio-D-ribose 1-phosphate (R01402, EC 2.4.2.28). Catalysed by purine-nucleoside/S-methyl-5'-thioadenosine phosphorylase / adenosine deaminase: pgeF.
S-Methyl-5-thio-D-ribose 1-phosphate <=> S-Methyl-5-thio-D-ribulose 1-phosphate (R04420, EC 5.3.1.23). Catalysed by methylthioribose-1-phosphate isomerase: mtnA (LGH82_11910).
Cobalt-sirohydrochlorin <=> Cobalt-factor III. Cobalt-sirohydrochlorin + S-Adenosyl-L-methionine <=> Cobalt-factor III + S-Adenosyl-L-homocysteine (R05808, EC 2.1.1.151). Catalysed by precorrin-2/cobalt-factor-2 C20-methyltransferase: LGH82_00080.
Cobalt-precorrin 4 <=> Cobalt-precorrin 5A. Cobalt-precorrin 4 + S-Adenosyl-L-methionine <=> Cobalt-precorrin 5A + S-Adenosyl-L-homocysteine (R05810, EC 2.1.1.271). Catalysed by precorrin-4/cobalt-precorrin-4 C11-methyltransferase: cobM.
Cobalt-dihydro-precorrin 6 <=> Cobalt-precorrin 7. Cobalt-dihydro-precorrin 6 + S-Adenosyl-L-methionine <=> Cobalt-precorrin 7 + S-Adenosyl-L-homocysteine + CO2 (R07774, EC 2.1.1.196). Catalysed by precorrin-6B C5,15-methyltransferase / cobalt-precorrin-6B C5,C15-methyltransferase: cbiE.
Cobalt-precorrin 7 <=> Cobalt-precorrin 8. Cobalt-precorrin 7 + S-Adenosyl-L-methionine <=> Cobalt-precorrin 8 + S-Adenosyl-L-homocysteine (R07775, EC 2.1.1.289). Catalysed by precorrin-6B C5,15-methyltransferase / cobalt-precorrin-6B C5,C15-methyltransferase: cbiE.
Glutaryl-CoA <=> Crotonoyl-CoA. Glutaryl-CoA + Electron-transferring flavoprotein <=> Crotonoyl-CoA + Reduced electron-transferring flavoprotein + CO2 (R02488, EC 1.3.8.6). Catalysed by glutaryl-CoA dehydrogenase: LGH82_26205.
(S)-Malate <=> L-Malyl-CoA. ATP + (S)-Malate + CoA <=> ADP + Orthophosphate + L-Malyl-CoA (R01256, EC 6.2.1.9). Catalysed by malate-CoA ligase subunit alpha: sucD (LGH82_00245); malate-CoA ligase subunit beta: LGH82_00250.
alpha-D-Glucose 6-phosphate <=> beta-D-Glucose 6-phosphate (R02739, EC 5.3.1.9). Catalysed by glucose-6-phosphate isomerase: pgi.
Glycolate + Oxygen <=> Glyoxylate + Hydrogen peroxide (R00475, EC 1.1.3.15). Catalysed by glycolate dehydrogenase FAD-linked subunit: LGH82_13225; glycolate dehydrogenase iron-sulfur subunit: glcF (LGH82_13210).
D-Ribulose 1-phosphate <=> Glycerone phosphate. D-Ribulose 1-phosphate <=> Glycerone phosphate + Glycolaldehyde (R12696, EC 4.1.2.17). Catalysed by L-fuculose-phosphate aldolase: LGH82_15765.
GTP <=> 2,5-Diamino-6-(5-phospho-D-ribosylamino)pyrimidin-4(3H)-one. GTP + 4 H2O <=> Formate + 2,5-Diamino-6-(5-phospho-D-ribosylamino)pyrimidin-4(3H)-one + 2 Orthophosphate (R00425, EC 3.5.4.25). Catalysed by 3,4-dihydroxy 2-butanone 4-phosphate synthase / GTP cyclohydrolase II: ribB (LGH82_11080).
2,5-Diamino-6-(5-phospho-D-ribosylamino)pyrimidin-4(3H)-one <=> 5-Amino-6-(5'-phosphoribosylamino)uracil. 2,5-Diamino-6-(5-phospho-D-ribosylamino)pyrimidin-4(3H)-one + H2O <=> 5-Amino-6-(5'-phosphoribosylamino)uracil + Ammonia (R03459, EC 3.5.4.26). Catalysed by diaminohydroxyphosphoribosylaminopyrimidine deaminase / 5-amino-6-(5-phosphoribosylamino)uracil reductase: ribD (LGH82_08050).
5-Amino-6-(5'-phosphoribosylamino)uracil <=> 5-Amino-6-(5'-phospho-D-ribitylamino)uracil. 5-Amino-6-(5'-phospho-D-ribitylamino)uracil + NADP+ <=> 5-Amino-6-(5'-phosphoribosylamino)uracil + NADPH + H+ (R03458, EC 1.1.1.193). Catalysed by diaminohydroxyphosphoribosylaminopyrimidine deaminase / 5-amino-6-(5-phosphoribosylamino)uracil reductase: ribD.
D-Ribulose 5-phosphate <=> L-3,4-Dihydroxybutan-2-one 4-phosphate. D-Ribulose 5-phosphate <=> L-3,4-Dihydroxybutan-2-one 4-phosphate + Formate (R07281, EC 4.1.99.12). Catalysed by 3,4-dihydroxy 2-butanone 4-phosphate synthase / GTP cyclohydrolase II: ribB.
Demethylmenaquinol <=> Menaquinol. Demethylmenaquinol + S-Adenosyl-L-methionine <=> Menaquinol + S-Adenosyl-L-homocysteine (R09736, EC 2.1.1.163). Catalysed by demethylmenaquinone methyltransferase / 2-methoxy-6-polyprenyl-1,4-benzoquinol methylase: ubiE.
D-Xylulose <=> D-Xylulose 5-phosphate. ATP + D-Xylulose <=> ADP + D-Xylulose 5-phosphate (R01639, EC 2.7.1.17). Catalysed by xylulokinase: xylB (LGH82_16645).
O-Succinyl-L-homoserine <=> L-Cystathionine. O-Succinyl-L-homoserine + L-Cysteine <=> L-Cystathionine + Succinate (R03260, EC 2.5.1.48). Catalysed by cystathionine gamma-synthase: metB (LGH82_03590).
5-Carboxy-2-pentenoyl-CoA <=> (3S)-3-Hydroxyadipyl-CoA. 5-Carboxy-2-pentenoyl-CoA + H2O <=> (3S)-3-Hydroxyadipyl-CoA (R06942, EC 4.2.1.17). Catalysed by enoyl-CoA hydratase: LGH82_14355.
Coproporphyrin III <=> Fe-coproporphyrin III. Fe-coproporphyrin III + 2 H+ <=> Coproporphyrin III + Fe2+ (R11329, EC 4.99.1.9). Catalysed by protoporphyrin/coproporphyrin ferrochelatase: hemH.
L-Tryptophan <=> L-Formylkynurenine. L-Tryptophan + Oxygen <=> L-Formylkynurenine (R00678, EC 1.13.11.11). Catalysed by tryptophan 2,3-dioxygenase: kynA (LGH82_02995).
3-Hydroxy-L-kynurenine <=> 3-Hydroxyanthranilate. 3-Hydroxy-L-kynurenine + H2O <=> 3-Hydroxyanthranilate + L-Alanine (R02668, EC 3.7.1.3). Catalysed by kynureninase: kynU (LGH82_02990).
L-Leucine <=> 4-Methyl-2-oxopentanoate. L-Leucine + 2-Oxoglutarate <=> 4-Methyl-2-oxopentanoate + L-Glutamate (R01090, EC 2.6.1.42). Catalysed by branched-chain amino acid aminotransferase: LGH82_10215.
4-Methyl-2-oxopentanoate + Thiamin diphosphate <=> 3-Methyl-1-hydroxybutyl-ThPP + CO2 (R07601, EC 1.2.4.4). Catalysed by 2-oxoisovalerate dehydrogenase E1 component subunit alpha: LGH82_19725; 2-oxoisovalerate dehydrogenase E1 component subunit beta: LGH82_19730; 2-oxoisovalerate dehydrogenase E1 component: LGH82_17205.
3-Methyl-1-hydroxybutyl-ThPP + Enzyme N6-(lipoyl)lysine <=> [Dihydrolipoyllysine-residue (2-methylpropanoyl)transferase] S-(3-methylbutanoyl)dihydrolipoyllysine + Thiamin diphosphate (R07602, EC 1.2.4.4). Catalysed by 2-oxoisovalerate dehydrogenase E1 component subunit alpha: LGH82_19725; 2-oxoisovalerate dehydrogenase E1 component subunit beta: LGH82_19730; 2-oxoisovalerate dehydrogenase E1 component: LGH82_17205.
3-Methylbutanoyl-CoA <=> 3-Methylcrotonyl-CoA. 3-Methylbutanoyl-CoA + FAD <=> 3-Methylcrotonyl-CoA + FADH2 (R04095, EC 1.3.8.7). Catalysed by acyl-CoA dehydrogenase: LGH82_16690, LGH82_25370.
3-Methylcrotonyl-CoA <=> 3-Methylglutaconyl-CoA. ATP + 3-Methylcrotonyl-CoA + HCO3- <=> ADP + Orthophosphate + 3-Methylglutaconyl-CoA (R04138, EC 6.4.1.4). Catalysed by 3-methylcrotonyl-CoA carboxylase alpha subunit: LGH82_09950.
Glycine <=> 5-Aminolevulinate. Succinyl-CoA + Glycine <=> 5-Aminolevulinate + CoA + CO2 (R00830, EC 2.3.1.37). Catalysed by 5-aminolevulinate synthase: hemA (LGH82_04950), hemA (LGH82_13780).
Anthraniloyl-CoA <=> 2-Methylquinolin-4-ol. Anthraniloyl-CoA + 2 Malonyl-CoA <=> 2-Methylquinolin-4-ol + 3 CO2 + 3 CoA (R12049, EC 2.3.1.-). Catalysed by acyl carrier protein: LGH82_09440.
Indoleglycerol phosphate <=> Indole. Indoleglycerol phosphate <=> Indole + D-Glyceraldehyde 3-phosphate (R02340, EC 4.2.1.20). Catalysed by tryptophan synthase alpha chain: trpA (LGH82_16855).
Nitrous oxide <=> Nitrogen. Nitrogen + 2 Ferricytochrome c + H2O <=> Nitrous oxide + 2 Ferrocytochrome c + 2 H+ (R02804, EC 1.7.2.4). Catalysed by nitrous-oxide reductase: nosZ (LGH82_05780).
7-Cyano-7-carbaguanine <=> 7-Aminomethyl-7-carbaguanine. 7-Aminomethyl-7-carbaguanine + 2 NADP+ <=> 7-Cyano-7-carbaguanine + 2 NADPH + 2 H+ (R07605, EC 1.7.1.13). Catalysed by 7-cyano-7-deazaguanine reductase: queF (LGH82_08550).
Phosphoenolpyruvate + D-Erythrose 4-phosphate <=> 2-Dehydro-3-deoxy-D-arabino-heptonate 7-phosphate. Phosphoenolpyruvate + D-Erythrose 4-phosphate + H2O <=> 2-Dehydro-3-deoxy-D-arabino-heptonate 7-phosphate + Orthophosphate (R01826, EC 2.5.1.54). Catalysed by 3-deoxy-7-phosphoheptulonate synthase: LGH82_17080.
2-Dehydro-3-deoxy-D-arabino-heptonate 7-phosphate <=> 3-Dehydroquinate. 2-Dehydro-3-deoxy-D-arabino-heptonate 7-phosphate <=> 3-Dehydroquinate + Orthophosphate (R03083, EC 4.2.3.4). Catalysed by 3-dehydroquinate synthase: aroB (LGH82_23670).
3-Dehydroquinate <=> 3-Dehydroshikimate. 3-Dehydroquinate <=> 3-Dehydroshikimate + H2O (R03084, EC 4.2.1.10). Catalysed by 3-dehydroquinate dehydratase II: aroQ (LGH82_06605).
Acetate <=> Acetyl-CoA. ATP + Acetate + CoA <=> AMP + Diphosphate + Acetyl-CoA (R00235, EC 6.2.1.1). Catalysed by acetyl-CoA synthetase: acs (LGH82_21365).
O-Phospho-4-hydroxy-L-threonine <=> 2-Amino-3-oxo-4-phosphonooxybutyrate. O-Phospho-4-hydroxy-L-threonine + NAD+ <=> 2-Amino-3-oxo-4-phosphonooxybutyrate + NADH + H+ (R05681, EC 1.1.1.262). Catalysed by 4-hydroxythreonine-4-phosphate dehydrogenase: pdxA (LGH82_09410).
2-Amino-3-oxo-4-phosphonooxybutyrate <=> 3-Amino-2-oxopropyl phosphate. 2-Amino-3-oxo-4-phosphonooxybutyrate <=> 3-Amino-2-oxopropyl phosphate + CO2 (R07406, EC 1.1.1.262). Catalysed by 4-hydroxythreonine-4-phosphate dehydrogenase: pdxA.
Pyridoxine phosphate <=> Pyridoxal phosphate. Pyridoxine phosphate + Oxygen <=> Hydrogen peroxide + Pyridoxal phosphate (R00278, EC 1.4.3.5). Catalysed by pyridoxamine 5'-phosphate oxidase: pdxH (LGH82_11115).
Thiamin monophosphate <=> Thiamine. Thiamin monophosphate + H2O <=> Thiamine + Orthophosphate (R02135, EC 3.1.3.100). Catalysed by ribosome biogenesis GTPase / thiamine phosphate phosphatase: rsgA (LGH82_28530).
2-trans,6-trans-Farnesal <=> Farnesoic acid. 2-trans,6-trans-Farnesal + NAD+ + H2O <=> Farnesoic acid + NADH + H+ (R08146, EC 1.2.1.3). Catalysed by aldehyde dehydrogenase (NAD+): LGH82_29285.
L-Glutamine <=> Carbamoyl phosphate. 2 ATP + L-Glutamine + HCO3- + H2O <=> 2 ADP + Orthophosphate + L-Glutamate + Carbamoyl phosphate (R00575, EC 6.3.5.5). Catalysed by carbamoyl-phosphate synthase large subunit: carB (LGH82_27680); carbamoyl-phosphate synthase small subunit: carA (LGH82_27835).
N-Carbamoyl-L-aspartate <=> (S)-Dihydroorotate. (S)-Dihydroorotate + H2O <=> N-Carbamoyl-L-aspartate (R01993, EC 3.5.2.3). Catalysed by dihydroorotase: LGH82_09690, LGH82_19860.
Orotate + 5-Phospho-alpha-D-ribose 1-diphosphate <=> Orotidine 5'-phosphate. Orotidine 5'-phosphate + Diphosphate <=> Orotate + 5-Phospho-alpha-D-ribose 1-diphosphate (R01870, EC 2.4.2.10). Catalysed by orotate phosphoribosyltransferase: pyrE (LGH82_09820).
Orotidine 5'-phosphate <=> UMP. Orotidine 5'-phosphate <=> UMP + CO2 (R00965, EC 4.1.1.23). Catalysed by orotidine-5'-phosphate decarboxylase: pyrF (LGH82_19270).
5-Hydroxyisourate <=> 5-Hydroxy-2-oxo-4-ureido-2,5-dihydro-1H-imidazole-5-carboxylate. 5-Hydroxyisourate + H2O <=> 5-Hydroxy-2-oxo-4-ureido-2,5-dihydro-1H-imidazole-5-carboxylate (R06601, EC 3.5.2.17). Catalysed by 5-hydroxyisourate hydrolase: uraH (LGH82_16425).
(S)-Allantoin <=> Allantoate. (S)-Allantoin + H2O <=> Allantoate (R02425, EC 3.5.2.5). Catalysed by allantoinase: puuE (LGH82_16430).
Maleic acid <=> Fumarate (R01087, EC 5.2.1.1). Catalysed by maleate isomerase: eutA (LGH82_12405).
L-Threonine <=> 2-Oxobutanoate. L-Threonine <=> 2-Oxobutanoate + Ammonia (R00996, EC 4.3.1.19). Catalysed by threonine dehydratase: LGH82_18260.
L-Cystathionine <=> L-Cysteine. L-Cystathionine + H2O <=> L-Cysteine + Ammonia + 2-Oxobutanoate (R01001, EC 4.4.1.1). Catalysed by cystathionine gamma-lyase: LGH82_32390.
L-Serine <=> O-Acetyl-L-serine. L-Serine + Acetyl-CoA <=> O-Acetyl-L-serine + CoA (R00586, EC 2.3.1.30). Catalysed by serine O-acetyltransferase: cysE (LGH82_06725).
1-(2-Carboxyphenylamino)-1-deoxy-D-ribulose 5-phosphate <=> Indoleglycerol phosphate. 1-(2-Carboxyphenylamino)-1-deoxy-D-ribulose 5-phosphate <=> Indoleglycerol phosphate + CO2 + H2O (R03508, EC 4.1.1.48). Catalysed by indole-3-glycerol phosphate synthase: trpC (LGH82_03020).
Indoleglycerol phosphate <=> L-Tryptophan. L-Serine + Indoleglycerol phosphate <=> L-Tryptophan + D-Glyceraldehyde 3-phosphate + H2O (R02722, EC 4.2.1.20). Catalysed by tryptophan synthase alpha chain: trpA.
(2R)-3-Sulfolactate <=> 3-Sulfopyruvate. (2R)-3-Sulfolactate + NAD+ <=> 3-Sulfopyruvate + NADH + H+ (R07136, EC 1.1.1.37). Catalysed by malate dehydrogenase: mdh.
D-Glucuronate <=> D-Fructuronate (R01482, EC 5.3.1.12). Catalysed by glucuronate isomerase: uxaC (LGH82_21250).
Homogentisate <=> 4-Maleylacetoacetate. Homogentisate + Oxygen <=> 4-Maleylacetoacetate (R02519, EC 1.13.11.5). Catalysed by homogentisate 1,2-dioxygenase: hmgA (LGH82_08470).
4-Maleylacetoacetate <=> 4-Fumarylacetoacetate (R03181, EC 5.2.1.2). Catalysed by maleylacetoacetate isomerase: maiA (LGH82_01040).
Iminoaspartate <=> Quinolinate. Quinolinate + 2 H2O + Orthophosphate <=> Iminoaspartate + Glycerone phosphate (R04292, EC 2.5.1.72). Catalysed by quinolinate synthase: nadA (LGH82_17385).
